biotin biosynthesis I in Yersinia pestis
Subsystem of 632.0 (lanl/friendlyNets), a genome-scale metabolic model of Yersinia pestis. It holds 8 reactions and 11 genes.
The model file names no subsystems; reactions are grouped by the subsystem or pathway that their identifiers have in BiGG, VMH, KEGG or MetaCyc, so a group may be only a fragment of its pathway.

1. rxn41452_c0, EC 2.1.1.197
   S-Adenosyl-L-methionine + Malonyl-acyl-carrierprotein- ⇌ S-Adenosyl-homocysteine + Malonyl-acp-methyl-ester  (cytosol)
   Genes: AJJ39463.1

2. 3-oxo-glutaryl-[acp] methyl ester synthase (rxn47768_c0)
   Malonyl-acp-methyl-ester + Malonyl-acyl-carrierprotein- ⇌ CO2 + ACP + 3-Ketoglutaryl-ACP-methyl-ester  (cytosol)
   Genes: AJJ38937.1 or AJJ40865.1 or AJJ38522.1 or AJJ39557.1 or AJJ40551.1 or AJJ41872.1 or AJJ39526.1

3. 3-oxo-glutaryl-[acp] methyl ester reductase (rxn21857_c0), EC 1.1.1.100
   3-Ketoglutaryl-ACP-methyl-ester + NADPH + H+ ⇌ 3-Hydroxyglutaryl-ACP-methyl-ester + NADP  (cytosol)
   Genes: AJJ40666.1

4. RXN-11477 (rxn21858_c0), EC 4.2.1.59
   3-Hydroxyglutaryl-ACP-methyl-ester → Enoylglutaryl-ACP-methyl-esters + H2O  (cytosol)
   Genes: AJJ41687.1

5. biotin synthase (rxn17731_c0), EC 2.8.1.6
   2 S-Adenosyl-L-methionine + L-Cysteine + Dethiobiotin → L-Alanine + 2 L-Methionine + BIOT + 2 5'-Deoxyadenosine  (cytosol)
   Genes: AJJ39510.1

6. RXN-11479 (rxn21860_c0), EC 2.3.1.41
   Glutaryl-ACP-methyl-esters + Malonyl-acyl-carrierprotein- → CO2 + ACP + 3-Ketopimeloyl-ACP-methyl-esters  (cytosol)
   Genes: AJJ38522.1

7. 3-oxo-pimeloyl-[acp] methyl ester reductase (rxn21861_c0), EC 1.1.1.100
   3-Ketopimeloyl-ACP-methyl-esters + NADPH + H+ ⇌ NADP + 3-hydroxypimeloyl-ACP-methyl-esters  (cytosol)
   Genes: AJJ40666.1

8. RXN-11481 (rxn21862_c0), EC 4.2.1.59
   3-hydroxypimeloyl-ACP-methyl-esters → Enoylpimeloyl-ACP-methyl-esters + H2O  (cytosol)
   Genes: AJJ41687.1